AGORA2 Bacillus pumilus TUAT1: Purine catabolism
Organism: Bacillus pumilus TUAT1
10 reactions and 12 genes.

1. 5aizc decarboxylase (5AIZCDC), EC 4.1.1.21
   5-amino-1-(5-phospho-D-ribosyl)imidazole-4-carboxylate + H+ => 5-amino-1-(5-phospho-D-ribosyl)imidazole + CO2  (cytosol)
   Genes: (Bacillus_pumilus_TUAT1__.RAST.CDS.639 and Bacillus_pumilus_TUAT1__.RAST.CDS.638) or Bacillus_pumilus_TUAT1__.RAST.CDS.639 or Bacillus_pumilus_TUAT1__.RAST.CDS.638

2. adenosine hydrolase (ADNUC), EC 3.2.2.8
   Adenosine + H2O => Adenine + D-ribose  (cytosol)
   Genes: Bacillus_pumilus_TUAT1__.RAST.CDS.3751 or Bacillus_pumilus_TUAT1__.RAST.CDS.678

3. Purine-Nucleoside Phosphorylase (Deoxyadenosine) (PUNP2), EC 2.4.2.1
   2-deoxyadenosine + phosphate <=> 2-Deoxy-D-ribose 1-phosphate + Adenine  (cytosol)
   Genes: Bacillus_pumilus_TUAT1__.RAST.CDS.2153 or Bacillus_pumilus_TUAT1__.RAST.CDS.1952 or Bacillus_pumilus_TUAT1__.RAST.CDS.250

4. Purine-Nucleoside Phosphorylase (Deoxyguanosine) (PUNP4), EC 2.4.2.1, 2.4.2.4
   Deoxyguanosine + phosphate <=> 2-Deoxy-D-ribose 1-phosphate + Guanine  (cytosol)
   Genes: Bacillus_pumilus_TUAT1__.RAST.CDS.1952 or Bacillus_pumilus_TUAT1__.RAST.CDS.250 or Bacillus_pumilus_TUAT1__.RAST.CDS.2153

5. Purine-Nucleoside Phosphorylase (Deoxyinosine) (PUNP6), EC 2.4.2.1, 2.4.2.4
   Deoxyinosine + phosphate <=> 2-Deoxy-D-ribose 1-phosphate + Hypoxanthine  (cytosol)
   Genes: Bacillus_pumilus_TUAT1__.RAST.CDS.2153 or Bacillus_pumilus_TUAT1__.RAST.CDS.250 or Bacillus_pumilus_TUAT1__.RAST.CDS.1952

6. Purine-Nucleoside Phosphorylase (Inosine) (PUNP5), EC 2.4.2.1, 2.4.2.15
   Inosine + phosphate <=> Hypoxanthine + alpha-D-Ribose 1-phosphate  (cytosol)
   Genes: Bacillus_pumilus_TUAT1__.RAST.CDS.2153 or Bacillus_pumilus_TUAT1__.RAST.CDS.1952 or Bacillus_pumilus_TUAT1__.RAST.CDS.250

7. Purine-Nucleoside Phosphorylase (Guanosine) (PUNP3), EC 2.4.2.1, 2.4.2.15
   Guanosine + phosphate <=> Guanine + alpha-D-Ribose 1-phosphate  (cytosol)
   Genes: Bacillus_pumilus_TUAT1__.RAST.CDS.2153 or Bacillus_pumilus_TUAT1__.RAST.CDS.250 or Bacillus_pumilus_TUAT1__.RAST.CDS.1952

8. Guanine Deaminase (GUAD), EC 3.5.4.3
   Guanine + H2O + H+ => Ammonium + Xanthine  (cytosol)
   Genes: Bacillus_pumilus_TUAT1__.RAST.CDS.1260

9. xanthine phosphoribosyltransferase (XPPT), EC 2.4.2.22, 2.4.2.8
   5-Phospho-alpha-D-ribose 1-diphosphate + Xanthine => Diphosphate + Xanthosine 5-phosphate  (cytosol)
   Genes: Bacillus_pumilus_TUAT1__.RAST.CDS.71 or Bacillus_pumilus_TUAT1__.RAST.CDS.2016

10. 5-Nucleotidase (IMP) (NTD11), EC 3.1.3.5, 3.1.3.99
   H2O + IMP => Inosine + phosphate  (cytosol)
   Genes: Bacillus_pumilus_TUAT1__.RAST.CDS.762 or Bacillus_pumilus_TUAT1__.RAST.CDS.907